Naphthalene degradation in Lacticaseibacillus rhamnosus
Subsystem of Lactobacillus rhamnosus strain R709 (Tjmoutinho/Lactobacillus), a genome-scale metabolic model of Lacticaseibacillus rhamnosus. It holds 7 reactions and 3 genes.
The model file names no subsystems; reactions are grouped by the subsystem or pathway that their identifiers have in BiGG, VMH, KEGG or MetaCyc, so a group may be only a fragment of its pathway.

1. rxn04723 (rxn04723_c), EC 1.2.1.-
   H2O + NAD + 3-Methylsalicylaldehyde ⇌ NADH + 2 H+ + 3-Methylsalicylate  (cytosol)
   Genes: 47715_._276_._peg_._2023

2. (2-naphthyl)methanol:NAD+ oxidoreductase (rxn04736_c), EC 1.1.1.1
   NAD + (2-Naphthyl)methanol ⇌ NADH + H+ + 2-Naphthaldehyde  (cytosol)
   Genes: 47715_._276_._peg_._1272 or 47715_._276_._peg_._767

3. rxn04737 (rxn04737_c), EC 1.2.1.-
   H2O + NAD + 2-Naphthaldehyde ⇌ NADH + 2 H+ + 2-Naphthoic acid  (cytosol)
   Genes: 47715_._276_._peg_._2023

4. salicylaldehyde:NAD+ oxidoreductase (rxn02107_c), EC 1.2.1.-, 1.2.1.65
   H2O + NAD + Salicylaldehyde ⇌ NADH + 2 H+ + SALC  (cytosol)
   Genes: 47715_._276_._peg_._2023

5. 1-hydroxymethylnaphthalene:NAD+ oxidoreductase (rxn04726_c), EC 1.1.1.1
   NAD + 1-Naphthalenemethanol ⇌ NADH + H+ + 1-Naphthaldehyde  (cytosol)
   Genes: 47715_._276_._peg_._1272 or 47715_._276_._peg_._767

6. rxn04727 (rxn04727_c), EC 1.2.1.-
   H2O + NAD + 1-Naphthaldehyde ⇌ NADH + 2 H+ + 1-Naphthoic acid  (cytosol)
   Genes: 47715_._276_._peg_._2023

7. rxn04744 (rxn04744_c), EC 1.2.1.-
   H2O + NAD + 4-Hydroxymethylsalicylaldehyde ⇌ NADH + 2 H+ + 4-Hydroxymethylsalicylate  (cytosol)
   Genes: 47715_._276_._peg_._2023

Genes: 47715_._276_._peg_._2023, 47715_._276_._peg_._1272, 47715_._276_._peg_._767